Ubiquinone and other terpenoid-quinone biosynthesis in Streptococcus agalactiae MRI Z1 217
Subsystem of AGORA2 Streptococcus agalactiae MRI Z1 217, a genome-scale metabolic model of Streptococcus agalactiae MRI Z1 217, version 2.01. It holds 20 reactions and 4 genes.

1. Chorismate pyruvate lyase, EC 4.1.3.40
   chorismate => 4-hydroxybenzoate + Pyruvate  (cytosol)

2. Hydroxybenzoate octaprenyltransferase, EC 2.5.1.39
   4-hydroxybenzoate + all-trans-Octaprenyl diphosphate => 3-Octaprenyl-4-hydroxybenzoate + Diphosphate  (cytosol)

3. Octaprenyl-hydroxybenzoate decarboxylase, EC 4.1.1.-
   3-Octaprenyl-4-hydroxybenzoate + H+ => 2-Octaprenylphenol + CO2  (cytosol)

4. 2-Octaprenylphenol hydroxylase (anaerobic)
   2-Octaprenylphenol + 2 ATP + 3 H2O + NAD+ => 2-Octaprenyl-6-hydroxyphenol + 2 ADP + 3 H+ + NADH + 2 phosphate  (cytosol)

5. 2-octaprenyl-6-hydroxyphenol methylase, EC 2.1.1.222, 2.1.1.64
   2-Octaprenyl-6-hydroxyphenol + S-Adenosyl-L-methionine => 2-Octaprenyl-6-methoxyphenol + S-Adenosyl-L-homocysteine + H+  (cytosol)

6. 2-octaprenyl-6-methoxyphenol hydroxylase (anaerobic), EC 1.14.13.-
   2-Octaprenyl-6-methoxyphenol + 2 ATP + 3 H2O + NAD+ => 2-Octaprenyl-6-methoxy-1,4-benzoquinol + 2 ADP + 3 H+ + NADH + 2 phosphate  (cytosol)

7. 2-Octaprenyl-6-methoxy-benzoquinol methylase, EC 2.1.1.201
   2-Octaprenyl-6-methoxy-1,4-benzoquinol + S-Adenosyl-L-methionine => 2-Octaprenyl-3-methyl-6-methoxy- 1,4-benzoquinol + S-Adenosyl-L-homocysteine + H+  (cytosol)

8. 2-Octaprenyl-3-methyl-6-methoxy-1,4-benzoquinol hydroxylase (anaerobic), EC 1.14.13.-
   2-Octaprenyl-3-methyl-6-methoxy- 1,4-benzoquinol + 2 ATP + 3 H2O + NAD+ => 2-Octaprenyl-3-methyl-5-hydroxy-6-methoxy-1,4-benzoquinol + 2 ADP + 3 H+ + NADH + 2 phosphate  (cytosol)

9. 3-Dimethylubiquinonol 3-methyltransferase, EC 2.1.1.64
   2-Octaprenyl-3-methyl-5-hydroxy-6-methoxy-1,4-benzoquinol + S-Adenosyl-L-methionine => S-Adenosyl-L-homocysteine + H+ + Ubiquinol-8  (cytosol)

10. S-adenosylmethione:2-demthylmenaquinone methyltransferase (menaquinone 7), reversed, EC 2.1.1.163
   S-Adenosyl-L-homocysteine + H+ + Menaquinone 7 => 2-Demethylmenaquinone 7 + S-Adenosyl-L-methionine  (cytosol)

11. 1,4-dihydroxy-2-naphthoate polyprenyltransferase, EC 2.5.1.74
   2-Demethylmenaquinone 7 + CO2 + NADH + Diphosphate => 1,4-Dihydroxy-2-naphthoate + all-trans-Heptaprenyl diphosphate + NAD+  (cytosol)

12. 1,4-dihydroxy-2-naphthoate octaprenyltransferase (EC 2.5.1.74)
   1,4-Dihydroxy-2-naphthoate + Phytyl diphosphate <=> CO2 + Demethylphylloquinone + H+ + Diphosphate  (cytosol)
   Genes: QOR44_RS08485 [WP_000174552.1]

13. 1,4-dihydroxy-2-naphthoate octaprenyltransferase
   1,4-Dihydroxy-2-naphthoate + all-trans-Octaprenyl diphosphate => 2-Demethylmenaquinone 8 + CO2 + H+ + Diphosphate  (cytosol)
   Genes: 1154880.3.2045.peg

14. S-adenosylmethione:2-demthylmenaquinone methyltransferase (menaquinone 8)
   2-Demethylmenaquinone 8 + S-Adenosyl-L-methionine <=> S-Adenosyl-L-homocysteine + H+ + Menaquinone 8  (cytosol)
   Genes: 1154880.3.529.peg or 1154880.3.531.peg

15. 1,4-dihydroxy-2-naphthoate octaprenyltransferase, EC 2.5.1.74
   1,4-Dihydroxy-2-naphthoate + H+ + all-trans-Octaprenyl diphosphate => 2-Demethylmenaquinol 8 + CO2 + Diphosphate  (cytosol)
   Genes: QOR44_RS08485 [WP_000174552.1]

16. 2 succinyl 6 hydroxy 2 4 cyclohexadiene 1 carboxylate synthase, EC 4.2.99.20, 2.2.1.9
   2-Oxoglutarate + H+ + Isochorismate <=> 2-Succinyl-6-hydroxy-2,4-cyclohexadiene-1-carboxylate + CO2 + Pyruvate  (cytosol)

17. O-succinylbenzoate-CoA synthase, EC 4.2.1.-
   2-Succinyl-6-hydroxy-2,4-cyclohexadiene-1-carboxylate => H2O + o-Succinylbenzoate  (cytosol)

18. o-succinylbenzoate-CoA ligase, EC 6.2.1.26
   ATP + CoA + o-Succinylbenzoate => AMP + Diphosphate + O-Succinylbenzoyl-CoA  (cytosol)

19. naphthoate synthase, EC 4.1.3.36
   O-Succinylbenzoyl-CoA => CoA + 1,4-Dihydroxy-2-naphthoate  (cytosol)

20. isochorismate synthase, EC 5.4.99.6
   chorismate <=> Isochorismate  (cytosol)

Genes: 1154880.3.529.peg, 1154880.3.531.peg, QOR44_RS08485, 1154880.3.2045.peg